One subsystem of Gut microbiome atlas model msp_0140, a genome-scale metabolic model of Klebsiella oxytoca (metagenomic species pangenome msp_0140): 8 reactions.
The model file names no subsystems; reactions are grouped by the subsystem or pathway that their identifiers have in BiGG, VMH, KEGG or MetaCyc, so a group may be only a fragment of its pathway.

reaction | equation | compartment | EC | gene rule | PMID
S-Formylglutathione hydrolase | H2O + S-Formylglutathione => GSH + Formate + H+ | cytosol | 3.1.2.12 | - | -
rxn07849 | H2O + Formylmethanofuran <=> Formate + Methanofuran | cytosol | 1.2.99.5 | - | -
rxn03644 | D-arabino-6-Phospho-hex-3-ulose <=> D-fructose-6-phosphate | cytosol | 5.-.-.- | - | -
ATP:D-fructose-6-phosphate 1-phosphotransferase | ATP + D-fructose-6-phosphate => ADP + D-fructose-1,6-bisphosphate | cytosol | 2.7.1.11 | - | -
D-Fructose-1,6-bisphosphate 1-phosphohydrolase | H2O + D-fructose-1,6-bisphosphate => Phosphate + H+ + D-fructose-6-phosphate | cytosol | 3.1.3.11 | - | -
D-Fructose-1,6-bisphosphate D-glyceraldehyde-3-phosphate-lyase | D-fructose-1,6-bisphosphate <=> Glycerone-phosphate + Glyceraldehyde3-phosphate | cytosol | 4.1.2.13 | - | -
(R)-2-phospho-3-sulfolactate phosphohydrolase | H2O + (2R)-Phosphosulfolactate => Phosphate + H+ + (2R)-3-Sulfolactate | cytosol | 3.1.3.71 | - | -
Hydrogen:(acceptor) oxidoreductase | Coenzyme F420 + H2 => Reduced coenzyme F420 | cytosol | 1.12.98.1 | - | -

Subsystem: Methane metabolism